One subsystem of KBase model GCF_000318015.1, a genome-scale metabolic model of Bordetella bronchiseptica 253: 37 reactions and 46 genes.
The model file names no subsystems; reactions are grouped by the subsystem or pathway that their identifiers have in BiGG, VMH, KEGG or MetaCyc, so a group may be only a fragment of its pathway.

1. Butyryl-[acyl-carrier protein]:malonyl-CoA C-acyltransferase(decarboxylating, oxoacyl- and enoyl-reducing and thioester-hydrolysing), EC 1.3.1.10
   NADPH + 2 H+ + But-2-enoyl-[acyl-carrier protein] → NADP + Butyryl-ACP  (cytosol)
   Genes: BN112_2257 and BN112_4265
   KEGG R04430

2. butyryl-[acyl-carrier protein]:malonyl-[acyl-carrier-protein] C-acyltransferase (decarboxylating), EC 2.3.1.179, 2.3.1.180, 2.3.1.41
   Butyryl-ACP + Malonyl-acyl-carrierprotein- → CO2 + 3-Oxohexanoyl-[acp] + ACP  (cytosol)
   Genes: BN112_4661 and BN112_4657
   KEGG R04952

3. (3R)-3-Hydroxyhexanoyl-[acyl-carrier-protein]:NADP+ oxidoreductase, EC 1.1.1.100, 2.3.1.85, 2.3.1.86
   NADP + D-3-Hydroxyhexanoyl-[acp] ⇌ NADPH + 3-Oxohexanoyl-[acp]  (cytosol)
   Genes: BN112_3642 and BN112_4230 and BN112_2305 and BN112_4659 and BN112_3737 and BN112_0092 and BN112_2835 and BN112_2826 and BN112_3658 and BN112_0648 and BN112_4548 and BN112_3078 and BN112_4751
   KEGG R04953

4. [Acyl-carrier-protein] acetyltransferase
   CoA + H+ + hexadecanoyl-acp ⇌ Palmitoyl-CoA + ACP  (cytosol)
   Genes: BN112_4658

5. Malonyl-CoA:[acyl-carrier-protein] S-malonyltransferase, EC 2.3.1.39, 2.3.1.85, 2.3.1.86
   H+ + Malonyl-CoA + ACP ⇌ CoA + Malonyl-acyl-carrierprotein-  (cytosol)
   Genes: BN112_4658
   KEGG R01626

6. hexanoyl-[acyl-carrier protein]:malonyl-[acyl-carrier-protein] C-acyltransferase (decarboxylating), EC 2.3.1.179, 2.3.1.180, 2.3.1.41
   H+ + Hexanoyl-ACP + Malonyl-acyl-carrierprotein- → CO2 + 3-oxooctanoyl-acp + ACP  (cytosol)
   Genes: BN112_4661 and BN112_4657
   KEGG R04957

7. (3R)-3-Hydroxyoctanoyl-[acyl-carrier-protein]:NADP+ oxidoreductase, EC 1.1.1.100, 2.3.1.85, 2.3.1.86
   NADP + (R)-3-Hydroxyoctanoyl-[acyl-carrier protein] ⇌ NADPH + H+ + 3-oxooctanoyl-acp  (cytosol)
   Genes: BN112_3642 and BN112_4230 and BN112_2305 and BN112_4659 and BN112_3737 and BN112_0092 and BN112_2835 and BN112_2826 and BN112_3658 and BN112_0648 and BN112_4548 and BN112_3078 and BN112_4751
   KEGG R04536

8. acetyl-CoA:[acyl-carrier-protein] S-acetyltransferase, EC 2.3.1.179, 2.3.1.180, 2.3.1.38
   Acetyl-CoA + ACP ⇌ CoA + Acetyl-ACP  (cytosol)
   Genes: BN112_4661 and BN112_4657
   KEGG R01624

9. Acyl-[acyl-carrier-protein]:malonyl-[acyl-carrier-protein] C-acyltransferase (decarboxylating), EC 2.3.1.179, 2.3.1.180, 2.3.1.41
   Malonyl-acyl-carrierprotein- + Acetyl-ACP → CO2 + Acetoacetyl-ACP + ACP  (cytosol)
   Genes: BN112_4661 and BN112_4657
   KEGG R04355

10. (3R)-3-Hydroxybutanoyl-[acyl-carrier protein]:NADP+ oxidoreductase, EC 1.1.1.100, 2.3.1.85, 2.3.1.86
   NADP + (R)-3-Hydroxybutanoyl-[acyl-carrier protein] ⇌ NADPH + Acetoacetyl-ACP  (cytosol)
   Genes: BN112_3642 and BN112_4230 and BN112_2305 and BN112_4659 and BN112_3737 and BN112_0092 and BN112_2835 and BN112_2826 and BN112_3658 and BN112_0648 and BN112_4548 and BN112_3078 and BN112_4751
   KEGG R04533

11. fatty-acyl-ACP synthase (n-C14:0ACP), mitochondrial
   H2O + 2 NADP + CO2 + Myristoyl-ACP + ACP → 2 NADPH + 2 H+ + Dodecanoyl-ACP + Malonyl-acyl-carrierprotein-  (cytosol)

12. dodecanoyl-[acyl-carrier-protein]:malonyl-[acyl-carrier-protein] C-acyltransferase (decarboxylating), EC 2.3.1.179, 2.3.1.180, 2.3.1.41
   Dodecanoyl-ACP + Malonyl-acyl-carrierprotein- → CO2 + 3-oxotetradecanoyl-acp + ACP  (cytosol)
   Genes: BN112_4661 and BN112_4657
   KEGG R04726

13. (3R)-3-Hydroxytetradecanoyl-[acyl-carrier-protein]:NADP+ oxidoreductase, EC 1.1.1.100, 2.3.1.85, 2.3.1.86
   NADP + HMA ⇌ NADPH + 3-oxotetradecanoyl-acp  (cytosol)
   Genes: BN112_3642 and BN112_4230 and BN112_2305 and BN112_4659 and BN112_3737 and BN112_0092 and BN112_2835 and BN112_2826 and BN112_3658 and BN112_0648 and BN112_4548 and BN112_3078 and BN112_4751
   KEGG R04566

14. Decanoyl-[acyl-carrier protein]:malonyl-[acyl-carrier-protein] C-acyltransferase (decarboxylating), EC 2.3.1.179, 2.3.1.180, 2.3.1.41
   Decanoyl-ACP + Malonyl-acyl-carrierprotein- → CO2 + 3-oxododecanoyl-acp + ACP  (cytosol)
   Genes: BN112_4661 and BN112_4657
   KEGG R04963

15. (3R)-3-Hydroxydodecanoyl-[acyl-carrier-protein]:NADP+ oxidoreductase, EC 1.1.1.100, 2.3.1.85, 2.3.1.86
   NADP + D-3-Hydroxydodecanoyl-[acp] ⇌ NADPH + 3-oxododecanoyl-acp  (cytosol)
   Genes: BN112_3642 and BN112_4230 and BN112_2305 and BN112_4659 and BN112_3737 and BN112_0092 and BN112_2835 and BN112_2826 and BN112_3658 and BN112_0648 and BN112_4548 and BN112_3078 and BN112_4751
   KEGG R04964

16. Tetradecanoyl-[acyl-carrier protein]:malonyl-[acyl-carrier-protein] C-acyltransferase (decarboxylating), EC 2.3.1.179, 2.3.1.180, 2.3.1.41
   Myristoyl-ACP + Malonyl-acyl-carrierprotein- → CO2 + 3-oxohexadecanoyl-acp + ACP  (cytosol)
   Genes: BN112_4661 and BN112_4657
   KEGG R04968

17. (3R)-3-Hydroxypalmitoyl-[acyl-carrier-protein]:NADP+ oxidoreductase, EC 1.1.1.100, 2.3.1.85, 2.3.1.86
   NADP + R-3-hydroxypalmitoyl-acyl-carrierprotein- ⇌ NADPH + 3-oxohexadecanoyl-acp  (cytosol)
   Genes: BN112_3642 and BN112_4230 and BN112_2305 and BN112_4659 and BN112_3737 and BN112_0092 and BN112_2835 and BN112_2826 and BN112_3658 and BN112_0648 and BN112_4548 and BN112_3078 and BN112_4751
   KEGG R04543

18. Octanoyl-[acyl-carrier protein]:malonyl-[acyl-carrier-protein] C-acyltransferase (decarboxylating), EC 2.3.1.179, 2.3.1.180, 2.3.1.41
   Octanoyl-ACP + Malonyl-acyl-carrierprotein- → CO2 + 3-oxodecanoyl-acp + ACP  (cytosol)
   Genes: BN112_4661 and BN112_4657
   KEGG R04960

19. (3R)-3-Hydroxydecanoyl-[acyl-carrier-protein]:NADP+ oxidoreductase, EC 1.1.1.100, 2.3.1.85, 2.3.1.86
   NADP + (R)-3-Hydroxydecanoyl-[acyl-carrier protein] ⇌ NADPH + H+ + 3-oxodecanoyl-acp  (cytosol)
   Genes: BN112_3642 and BN112_4230 and BN112_2305 and BN112_4659 and BN112_3737 and BN112_0092 and BN112_2835 and BN112_2826 and BN112_3658 and BN112_0648 and BN112_4548 and BN112_3078 and BN112_4751
   KEGG R04534

20. biotin-carboxyl-carrier-protein:carbon-dioxide ligase (ADP-forming), EC 6.3.4.14
   ATP + H2CO3 + Holo-[carboxylase] ⇌ ADP + Phosphate + H+ + Carboxybiotin-carboxyl-carrier protein  (cytosol)
   Genes: BN112_4032 and BN112_3687 and BN112_1890 and BN112_1884 and BN112_4033
   KEGG R04385

21. Dodecanoyl-[acyl-carrier protein]:malonyl-CoA C-acyltransferase(decarboxylating, oxoacyl- and enoyl-reducing), EC 1.3.1.9, 2.3.1.86
   NADH + 2 H+ + (2E)-Dodecenoyl-[acp] → NAD + Dodecanoyl-ACP  (cytosol)
   Genes: BN112_4134 and BN112_2076
   KEGG R04724

22. Tetradecanoyl-[acyl-carrier protein]:malonyl-CoA C-acyltransferase(decarboxylating, oxoacyl- and enoyl-reducing and thioester-hydrolysing), EC 1.3.1.10, 2.3.1.85
   NADPH + 2 H+ + (2E)-Tetradecenoyl-[acp] → NADP + Myristoyl-ACP  (cytosol)
   Genes: BN112_2257 and BN112_4265
   KEGG R04967

23. Decanoyl-[acyl-carrier protein]:malonyl-CoA C-acyltransferase(decarboxylating, oxoacyl- and enoyl-reducing), EC 1.3.1.9, 2.3.1.86
   NADH + 2 H+ + (2E)-Decenoyl-[acp] → NAD + Decanoyl-ACP  (cytosol)
   Genes: BN112_4134 and BN112_2076
   KEGG R04961

24. Decanoyl-[acyl-carrier protein]:malonyl-CoA C-acyltransferase(decarboxylating, oxoacyl- and enoyl-reducing and thioester-hydrolysing), EC 1.3.1.10, 2.3.1.85
   NADPH + 2 H+ + (2E)-Decenoyl-[acp] → NADP + Decanoyl-ACP  (cytosol)
   Genes: BN112_2257 and BN112_4265
   KEGG R04962

25. Butyryl-[acyl-carrier protein]:malonyl-CoA C-acyltransferase(decarboxylating, oxoacyl- and enoyl-reducing), EC 1.3.1.9, 2.3.1.86
   NADH + 2 H+ + But-2-enoyl-[acyl-carrier protein] → NAD + Butyryl-ACP  (cytosol)
   Genes: BN112_4134 and BN112_2076
   KEGG R04429

26. rxn07579, EC 1.3.1.-, 1.3.1.9
   NADH + H+ + (2E)-Octadecenoyl-[acp] ⇌ NAD + Stearoyl-[acyl-carrier protein]  (cytosol)
   Genes: BN112_4134 and BN112_2076
   KEGG R07765

27. fatty-acid--CoA ligase (hexadecenoate), peroxisomal
   ATP + CoA + hexadecenoate → PPi + AMP + Hexadecenoyl-CoA  (cytosol)
   Genes: BN112_1726 and BN112_2874 and BN112_3184 and BN112_2957 and BN112_2778 and BN112_4366 and BN112_0118 and BN112_2832 and BN112_1162 and BN112_2856 and BN112_2441 and BN112_4240 and BN112_2325 and BN112_3071 and BN112_2286 and BN112_4814 and BN112_4166 and BN112_3722

28. Hexanoyl-[acyl-carrier protein]:oxoacyl- and enoyl-reducing and thioester-hydrolysing), EC 1.3.1.10, 1.3.1.39, 2.3.1.85
   NADPH + H+ + (2E)-Hexenoyl-[acp] → NADP + Hexanoyl-ACP  (cytosol)
   Genes: BN112_2257 and BN112_4265
   KEGG R04956

29. Octanoyl-[acyl-carrier protein]:malonyl-CoA C-acyltransferase(decarboxylating, oxoacyl- and enoyl-reducing), EC 1.3.1.9, 2.3.1.86
   NADH + H+ + (2E)-Octenoyl-[acp] → NAD + Octanoyl-ACP  (cytosol)
   Genes: BN112_4134 and BN112_2076
   KEGG R04958

30. Palmitate:CoA ligase (AMP-forming), EC 6.2.1.3
   ATP + CoA + Palmitate → PPi + AMP + H+ + Palmitoyl-CoA  (cytosol)
   Genes: BN112_1726 and BN112_2874 and BN112_3184 and BN112_2957 and BN112_2778 and BN112_4366 and BN112_2832 and BN112_0118 and BN112_1162 and BN112_2856 and BN112_2325 and BN112_4240 and BN112_3071 and BN112_2286 and BN112_4814 and BN112_4166 and BN112_3722 and BN112_2441
   KEGG R01280

31. Hexadecanoyl-[acyl-carrier protein:malonyl-CoA C-acyltransferase(decarboxylating, oxoacyl- and enoyl-reducing and thioester-hydrolysing), EC 1.3.1.10, 2.3.1.85
   NADPH + H+ + (2E)-Hexadecenoyl-[acp] → NADP + hexadecanoyl-acp  (cytosol)
   Genes: BN112_2257 and BN112_4265
   KEGG R04970

32. Acetyl-CoA:carbon-dioxide ligase (ADP-forming), EC 6.4.1.2
   ATP + Acetyl-CoA + H2CO3 ⇌ ADP + Phosphate + H+ + Malonyl-CoA  (cytosol)
   Genes: BN112_0639 or (BN112_3688 and BN112_1882)
   KEGG R00742

33. Dodecanoyl-[acyl-carrier protein]: malonyl-CoA C-acyltransferase(decarboxylating, oxoacyl- and enoyl-reducing and thioester-hydrolysing), EC 1.3.1.10, 1.3.1.39, 2.3.1.85
   NADPH + 2 H+ + (2E)-Dodecenoyl-[acp] → NADP + Dodecanoyl-ACP  (cytosol)
   Genes: BN112_2257 and BN112_4265
   KEGG R04725

34. Hexadecanoyl-[acyl-carrier protein]:malonyl-CoA C-acyltransferase(decarboxylating, oxoacyl- and enoyl-reducing), EC 1.3.1.9, 2.3.1.86
   NADH + H+ + (2E)-Hexadecenoyl-[acp] → NAD + hexadecanoyl-acp  (cytosol)
   Genes: BN112_4134 and BN112_2076
   KEGG R04969

35. Tetradecanoyl-[acyl-carrier protein]:malonyl-CoA C-acyltransferase(decarboxylating, oxoacyl- and enoyl-reducing), EC 1.3.1.9, 2.3.1.86
   NADH + 2 H+ + (2E)-Tetradecenoyl-[acp] → NAD + Myristoyl-ACP  (cytosol)
   Genes: BN112_4134 and BN112_2076
   KEGG R04966

36. Octanoyl-[acyl-carrier protein]:malonyl-CoA C-acyltransferase(decarboxylating, oxoacyl- and enoyl-reducing and thioester-hydrolysing), EC 1.3.1.10, 1.3.1.39, 2.3.1.85
   NADPH + H+ + (2E)-Octenoyl-[acp] → NADP + Octanoyl-ACP  (cytosol)
   Genes: BN112_2257 and BN112_4265
   KEGG R04959

37. Hexanoyl-[acyl-carrier protein]:malonyl-CoA C-acyltransferase(decarboxylating, oxoacyl- and enoyl-reducing), EC 1.3.1.9, 2.3.1.86
   NADH + H+ + (2E)-Hexenoyl-[acp] → NAD + Hexanoyl-ACP  (cytosol)
   Genes: BN112_4134 and BN112_2076
   KEGG R04955

Subsystem: Fatty acid biosynthesis